Butanoate metabolism in an organism or community that the file does not name
Subsystem of MegaModel for ASV00170 from 3 GCFs (ModelSEED/ProjectNotebooks), a genome-scale metabolic model of an organism or community that the file does not name. It holds 4 reactions and 5 genes.
The model file names no subsystems; reactions are grouped by the subsystem or pathway that their identifiers have in BiGG, VMH, KEGG or MetaCyc, so a group may be only a fragment of its pathway.

reaction | equation | compartment | EC | gene rule | PMID
BTDD_RR: R R butanediol dehydrogenase | R R 2 3 Butanediol + NAD+ <-> (R)-Acetoin + H+ + NADH | cytosol | 1.1.1.4 | Paraclostridium_bifermentans_WYM__.RAST.CDS.504 | -
BUTKr: Butyrate kinase, reversible | Butyrate + ATP <-> Butanoyl phosphate + ADP | cytosol | 2.7.2.7 | Paraclostridium_bifermentans_WYM__.RAST.CDS.1788 or Paraclostridium_bifermentans_WYM__.RAST.CDS.1110 | -
PBUTT: Phosphate butyryltransferase (EC 2.3.1.19) | Butanoyl-CoA + phosphate <-> Butanoyl phosphate + CoA | cytosol | 2.3.1.19 | Paraclostridium_bifermentans_WYM__.RAST.CDS.1111 or Paraclostridium_bifermentans_WYM__.RAST.CDS.2005 | -
SBTDOX: (S,S)-Butane-2,3-diol:NAD+ oxidoreductase | (S,S)-2,3-Butanediol + NAD+ <-> (S)-Acetoin + H+ + NADH | cytosol | 1.1.1.76 | Paraclostridium_bifermentans_WYM__.RAST.CDS.504 | -

Genes: Paraclostridium_bifermentans_WYM__.RAST.CDS.504, Paraclostridium_bifermentans_WYM__.RAST.CDS.1788, Paraclostridium_bifermentans_WYM__.RAST.CDS.1110, Paraclostridium_bifermentans_WYM__.RAST.CDS.1111, Paraclostridium_bifermentans_WYM__.RAST.CDS.2005